GCA_003086375-draft (mjrimon/Sulfolobus-panGEM): glyoxylate cycle
Organism: an organism or community that the file does not name
8 reactions and 2 genes.

1. acetyl-CoA:oxaloacetate C-acetyltransferase (thioester-hydrolysing) (rxn00256_c0), EC 2.3.3.3, 2.3.3.16, 2.3.3.1, 4.1.3.7
   H2O + Acetyl-CoA + Oxaloacetate -> H+ + CoA + Citrate  (cytosol)
   Genes: PVU70854.1

2. citrate hydroxymutase (rxn00973_c0), EC 4.2.1.3, 4.2.1.4
   Citrate <-> Isocitrate  (cytosol)
   Genes: PVU70996.1

3. isocitrate hydro-lyase (cis-aconitate-forming) (rxn01388_c0), EC 4.2.1.3, 4.2.1.4
   Isocitrate <-> H2O + cis-Aconitate  (cytosol)
   Genes: PVU70996.1

4. citrate hydro-lyase (cis-aconitate-forming) (rxn00974_c0), EC 4.2.1.3, 4.2.1.4
   Citrate <-> H2O + cis-Aconitate  (cytosol)
   Genes: PVU70996.1

5. isocitrate hydro-lyase (cis-aconitate-forming) (rxn15280_c0), EC 4.2.1.3, 4.2.1.4
   D-threo-Isocitric acid <-> H2O + cis-Aconitate  (cytosol)
   Genes: PVU70996.1

6. isocitrate hydro-lyase (cis-aconitate-forming) (rxn15281_c0), EC 4.2.1.3, 4.2.1.4
   D-erythro-Isocitric acid <-> H2O + cis-Aconitate  (cytosol)
   Genes: PVU70996.1

7. citrate hydroxymutase (rxn15171_c0), EC 4.2.1.3, 4.2.1.4
   Citrate <-> D-threo-Isocitric acid  (cytosol)
   Genes: PVU70996.1

8. citrate hydroxymutase (rxn15172_c0), EC 4.2.1.3, 4.2.1.4
   Citrate <-> D-erythro-Isocitric acid  (cytosol)
   Genes: PVU70996.1

Genes: PVU70854.1, PVU70996.1